# Cardiolipin Biosynthesis CL(14:0/i-14:0/16:0/23:0) (SMP0277365)

Organism: Mus musculus
Category: Metabolite Pathway / Metabolic

## Summary
Cardiolipin (CL) is an important component of the inner mitochondrial membrane where it constitutes about 20% of the total lipid composition. It is essential for the optimal function of numerous enzymes that are involved in mitochondrial energy metabolism (Wikipedia). Cardiolipin biosynthesis occurs mainly in the mitochondria, but there also exists an alternative synthesis route for CDP-diacylglycerol that takes place in the endoplasmic reticulum. This second route may supplement this pathway. All membrane-localized enzymes are coloured dark green in the image. First, dihydroxyacetone phosphate (or glycerone phosphate) from glycolysis is used by the cytosolic enzyme glycerol-3-phosphate dehydrogenase [NAD(+)] to synthesize sn-glycerol 3-phosphate. Second, the mitochondrial outer membrane enzyme glycerol-3-phosphate acyltransferase esterifies an acyl-group to the sn-1 position of sn-glycerol 3-phosphate to form 1-acyl-sn-glycerol 3-phosphate (lysophosphatidic acid or LPA). Third, the enzyme 1-acyl-sn-glycerol-3-phosphate acyltransferase converts LPA into phosphatidic acid (PA or 1,2-diacyl-sn-glycerol 3-phosphate) by esterifying an acyl-group to the sn-2 position of the glycerol backbone. PA is then transferred to the inner mitochondrial membrane to continue cardiolipin synthesis. Fourth, magnesium-dependent phosphatidate cytidylyltransferase catalyzes the conversion of PA into CDP-diacylglycerol. Fifth, CDP-diacylglycerol--glycerol-3-phosphate 3-phosphatidyltransferase synthesizes phosphatidylglycerophosphate (PGP). Sixth, phosphatidylglycerophosphatase and protein-tyrosine phosphatase dephosphorylates PGP to form phosphatidylglycerol (PG). Last, cardiolipin synthase catalyzes the synthesis of cardiolipin by transferring a phosphatidyl group from a second CDP-diacylglycerol to PG. It requires a divalent metal cation cofactor.

## Reactions among these elements
1. Dihydroxyacetone phosphate + NADH => Glycerol 3-phosphate + NAD; catalysed by Glycerol-3-phosphate dehydrogenase [NAD(+)], cytoplasmic (Gpd1)
2. Tetradecanoyl-CoA  + Glycerol 3-phosphate => Coenzyme A + LysoPA(14:0/0:0); catalysed by Glycerol-3-phosphate acyltransferase (Gpam), glycerol-3-phosphate acyltransferase

## Proteins
Glycerol-3-phosphate dehydrogenase [NAD(+)], cytoplasmic (Gpd1, P13707); Glycerol-3-phosphate dehydrogenase [NAD(+)], cytoplasmic (Gpd1, Q5DTS5); 1-Acyl-sn-glycerol-3-phosphate acyltransferase epsilon (Agpat5, Q9D1E8); 1-acyl-sn-glycerol-3-phosphate acyltransferase epsilon (Agpat5, Q8CGN6); Phosphatidate cytidylyltransferase 2 (Cds2, Q99L43); Phosphatidate cytidylyltransferase 2 (Cds2, Q6NSU1); CDP-diacylglycerol--glycerol-3-phosphate 3-phosphatidyltransferase, mitochondrial (Pgs1, Q8BHF7); CDP-diacylglycerol--glycerol-3-phosphate 3-phosphatidyltransferase, mitochondrial (Pgs1, Q8R4R7); Phosphatidylglycerophosphatase and protein-tyrosine phosphatase 1 (Ptpmt1, Q66GT5); Phosphatidylglycerophosphatase and protein-tyrosine phosphatase 1 (Ptpmt1, Q9D622); Glycerol-3-phosphate acyltransferase; Cardiolipin synthase

## Genes in the diagram
Gpam, Crls1

## Metabolites
Coenzyme A; Cytidine monophosphate; Cytidine triphosphate; Dihydroxyacetone phosphate; Glycerol 3-phosphate; Hydrogen Ion; Isotetradecanoyl-CoA; LysoPA(14:0/0:0); NAD; NADH; PG(16:0/16:0); Phosphate; Pyrophosphate; Tetradecanoyl-CoA ; Water

## References
PMID 3027100, PMID 3755721, PMID 3015943, PMID 1721057, PMID 16682971, PMID 16141072